Pyrimidine catabolism in Kingella oralis ATCC 51147
Subsystem of AGORA 1.03 Kingella oralis ATCC 51147, a genome-scale metabolic model of Kingella oralis ATCC 51147. It holds 10 reactions and 6 genes.

reaction | equation | compartment | EC | gene rule | PMID
dCTP aminohydrolase (dUMP-forming) | dCTP + 2 H2O => dUMP + Ammonium + Diphosphate | cytosol | - | g.2656.peg.2039 | -
5-Nucleotidase (dUMP) | dUMP + H2O => Deoxyuridine + phosphate | cytosol | 3.1.3.5, 3.1.3.89 | g.2656.peg.1099 or g.2656.peg.213 | -
DUTP Diphosphatase | dUTP + H2O => dUMP + H+ + Diphosphate | cytosol | 3.6.1.-, 3.6.1.23, 3.6.1.9 | g.2656.peg.799 | -
5-Nucleotidase (UMP) | H2O + UMP => phosphate + Uridine | cytosol | 3.1.3.5 | g.2656.peg.1099 | -
5-Nucleotidase (dCMP) | dCMP + H2O => Deoxycytidine + phosphate | cytosol | 3.1.3.5, 3.1.3.89 | g.2656.peg.1099 | -
Deoxycytidine Deaminase | Deoxycytidine + H2O + H+ => Deoxyuridine + Ammonium | cytosol | 3.5.4.5 | g.2656.peg.2039 or g.2656.peg.2548 | -
5-Nucleotidase (CMP) | CMP + H2O => Cytidine + phosphate | cytosol | 3.1.3.5, 3.1.3.91 | g.2656.peg.1099 | -
Cytidine Deaminase | Cytidine + H2O + H+ => Ammonium + Uridine | cytosol | 3.5.4.5 | g.2656.peg.2039 or g.2656.peg.2548 | -
5-Nucleotidase (dTMP) | dTMP + H2O => phosphate + Thymidine | cytosol | 3.1.3.35, 3.1.3.5, 3.1.3.89 | g.2656.peg.1099 | -
Thymidine Phosphorylase | phosphate + Thymidine <=> 2-Deoxy-D-ribose 1-phosphate + Thymine | cytosol | 2.4.2.2, 2.4.2.4 | g.2656.peg.2538 | -